Pathway: Mismatch repair - Haemophilus influenzae 86-028NP (nontypeable)
KEGG pathway hit03430
Organism: Haemophilus influenzae 86-028NP (nontypeable) (Prokaryotes > Bacteria > other Gammaproteobacteria > Haemophilus)
Projected from a reference pathway through KEGG orthologs, so not all of it need apply to this organism.
Class: Genetic Information Processing > Replication and repair

DNA mismatch repair (MMR) is a highly conserved biological pathway that plays a key role in maintaining genomic stability. MMR corrects DNA mismatches generated during DNA replication, thereby preventing mutations from becoming permanent in dividing cells. MMR also suppresses homologous recombination and was recently shown to play a role in DNA damage signaling. Defects in MMR are associated with genome-wide instability, predisposition to certain types of cancer including HNPCC, resistance to certain chemotherapeutic agents, and abnormalities in meiosis and sterility in mammalian systems. The Escherichia coli MMR pathway has been extensively studied and is well characterized. In E. coli, the mismatch-activated MutS-MutL-ATP complex licenses MutH to incise the nearest unmethylated GATC sequence. UvrD and an exonuclease generate a gap. This gap is filled by pol III and DNA ligase. The GATC sites are then methylated by Dam. Several human MMR proteins have been identified based on their homology to E. coli MMR proteins. These include human homologs of MutS and MutL. Although E. coli MutS and MutL proteins are homodimers, human MutS and MutL homologs are heterodimers. The role of hemimethylated dGATC sites as a signal for strand discrimination is not conserved from E. coli to human. Human MMR is presumed to be nick-directed in vivo, and is thought to discriminate daughter and template strands using a strand-specific nick.

Genes:
- mutS (NTHI0834): DNA mismatch repair protein MutS [K03555]
- mutL (NTHI0080): DNA mismatch repair protein MutL [K03572]
- mutH (NTHI0524): DNA mismatch repair protein MutH [K03573]
- uvrD (NTHI1359): DNA helicase II [K03657; EC 5.6.2.4]
- sbcB (NTHI1780): exodeoxyribonuclease I [K01141; EC 3.1.11.1]
- xseA (NTHI0518): exodeoxyribonuclease VII large subunit [K03601; EC 3.1.11.6]
- xseB (NTHI1693): exodeoxyribonuclease VII small subunit [K03602; EC 3.1.11.6]
- recJ (NTHI1385): single-stranded-DNA-specific exonuclease RecJ [K07462; EC 3.1.-.-]
- ssb2 (NTHI0109): Single-strand binding protein [K03111]
- ssb (NTHI0356): Single-strand binding protein [K03111]
- ssb3 (NTHI1490): Single-strand binding protein [K03111]
- dnaE (NTHI0897): DNA polymerase III alpha subunit [K02337; EC 2.7.7.7]
- dnaN (NTHI1166): DNA polymerase III, beta chain [K02338; EC 2.7.7.7]
- dnaX (NTHI1939): DNA polymerase III subunit gamma/tau [K02343; EC 2.7.7.7]
- holA (NTHI1092): DNA polymerase III, delta subunit [K02340; EC 2.7.7.7]
- holB (NTHI0582): DNA polymerase III, delta' subunit [K02341; EC 2.7.7.7]
- dnaQ (NTHI0223): DNA polymerase III, epsilon chain [K02342; EC 2.7.7.7]
- holC (NTHI1753): DNA polymerase III, chi subunit [K02339; EC 2.7.7.7]
- holD (NTHI0015): DNA polymerase III, psi subunit [K02344; EC 2.7.7.7]
- ligN (NTHI1265): DNA ligase [K01972; EC 6.5.1.2]
- dam (NTHI0307): DNA adenine methylase [K06223; EC 2.1.1.72]
